One subsystem of AGORA 1.03 Scardovia inopinata F0304, a genome-scale metabolic model of Scardovia inopinata F0304: 5 reactions and 5 genes.

reaction | equation | compartment | EC | gene rule | PMID
Ferroxidase | 4 Fe2+ + 4 H+ + O2 -> 4 Fe3+ + 2 H2O | cytosol | 1.16.3.1 | g.2728.peg.506 | -
flavin reductase (NAD) | H+ + NADH + Riboflavin -> NAD+ + Reduced riboflavin | cytosol | 1.5.1.36, 1.5.1.41 | g.2728.peg.1035 | -
GTP diphosphokinase | ATP + GTP -> AMP + Guanosine 3-diphosphate 5-triphosphate + H+ | cytosol | 2.7.6.5 | g.2728.peg.1000 or g.2728.peg.1480 | -
Riboflavin Kinase | ATP + Riboflavin -> ADP + FMN + H+ | cytosol | 2.7.1.26 | 641146.3.peg.383 | -
FMN Adenylyltransferase | ATP + FMN + H+ -> FAD + Diphosphate | cytosol | 2.7.7.2 | 641146.3.peg.383 | -

Genes: g.2728.peg.506, g.2728.peg.1035, 641146.3.peg.383, g.2728.peg.1000, g.2728.peg.1480

Subsystem: Vitamin B2 metabolism